Cardiolipin Biosynthesis CL(i-13:0/i-24:0/i-21:0/a-13:0)[rac] (PW623520)

Organism: Bos taurus
Category: Metabolic
Propagated by homology from PW520266

Description:
Cardiolipin (CL) is an important component of the inner mitochondrial membrane where it constitutes about 20% of the total lipid composition. It is essential for the optimal function of numerous enzymes that are involved in mitochondrial energy metabolism (Wikipedia). Cardiolipin biosynthesis occurs mainly in the mitochondria, but there also exists an alternative synthesis route for CDP-diacylglycerol that takes place in the endoplasmic reticulum. This second route may supplement this pathway. All membrane-localized enzymes are coloured dark green in the image. First, dihydroxyacetone phosphate (or glycerone phosphate) from glycolysis is used by the cytosolic enzyme glycerol-3-phosphate dehydrogenase [NAD(+)] to synthesize sn-glycerol 3-phosphate. Second, the mitochondrial outer membrane enzyme glycerol-3-phosphate acyltransferase esterifies an acyl-group to the sn-1 position of sn-glycerol 3-phosphate to form 1-acyl-sn-glycerol 3-phosphate (lysophosphatidic acid or LPA). Third, the enzyme 1-acyl-sn-glycerol-3-phosphate acyltransferase converts LPA into phosphatidic acid (PA or 1,2-diacyl-sn-glycerol 3-phosphate) by esterifying an acyl-group to the sn-2 position of the glycerol backbone. PA is then transferred to the inner mitochondrial membrane to continue cardiolipin synthesis. Fourth, magnesium-dependent phosphatidate cytidylyltransferase catalyzes the conversion of PA into CDP-diacylglycerol. Fifth, CDP-diacylglycerol--glycerol-3-phosphate 3-phosphatidyltransferase synthesizes phosphatidylglycerophosphate (PGP). Sixth, phosphatidylglycerophosphatase and protein-tyrosine phosphatase dephosphorylates PGP to form phosphatidylglycerol (PG). Last, cardiolipin synthase catalyzes the synthesis of cardiolipin by transferring a phosphatidyl group from a second CDP-diacylglycerol to PG. It requires a divalent metal cation cofactor.

Proteins:
Glycerol-3-phosphate dehydrogenase [NAD(+)], cytoplasmic (GPD1, Q5EA88); Glycerol-3-phosphate dehydrogenase [NAD(+)], cytoplasmic (GPD1, Q2HJE6); Phosphatidate cytidylyltransferase 2 (CDS2, A0JNC1); CDP-diacylglycerol--glycerol-3-phosphate 3-phosphatidyltransferase, mitochondrial (PGS1, Q2KJ28); Glycerol-3-phosphate acyltransferase; 1-Acyl-sn-glycerol-3-phosphate acyltransferase epsilon; Phosphatidylglycerophosphatase and protein-tyrosine phosphatase 1; Cardiolipin synthase

Genes in the diagram:
GPAM, AGPAT4, PTPMT1, CRLS1

Metabolites:
CDP-DG(i-13:0/i-24:0); CDP-DG(i-21:0/a-13:0); Coenzyme A; Cytidine monophosphate; Cytidine triphosphate; Dihydroxyacetone phosphate; Glycerol 3-phosphate; Hydrogen Ion; Isotetracosanoyl-CoA; Isotridecanoyl-CoA; LysoPA(i-13:0/0:0); NAD; NADH; PA(i-13:0/i-24:0); PG(16:0/16:0); PGP(i-13:0/i-24:0); Phosphate; Pyrophosphate; Water

Reactions among these elements:
1. Dihydroxyacetone phosphate + NADH => Glycerol 3-phosphate + NAD; catalyst: Glycerol-3-phosphate dehydrogenase [NAD(+)], cytoplasmic (GPD1)
2. Isotridecanoyl-CoA + Glycerol 3-phosphate => Coenzyme A + LysoPA(i-13:0/0:0); catalyst: Glycerol-3-phosphate acyltransferase
3. LysoPA(i-13:0/0:0) + Isotetracosanoyl-CoA => PA(i-13:0/i-24:0) + Coenzyme A; catalyst: 1-Acyl-sn-glycerol-3-phosphate acyltransferase epsilon
4. Cytidine triphosphate + PA(i-13:0/i-24:0) => Pyrophosphate + CDP-DG(i-13:0/i-24:0); catalyst: Phosphatidate cytidylyltransferase 2
5. CDP-DG(i-13:0/i-24:0) + Glycerol 3-phosphate => PGP(i-13:0/i-24:0) + Cytidine monophosphate; catalyst: CDP-diacylglycerol--glycerol-3-phosphate 3-phosphatidyltransferase, mitochondrial